Galactose metabolism in Homo sapiens
Subsystem of blankName (saracardoso/Metabolic_Models), a genome-scale metabolic model of Homo sapiens. It holds 21 reactions and 29 genes.

reaction | equation | compartment | EC | gene rule | PMID
MAR04130 | ATP + galactose -> ADP + alpha-D-galactose-1-phosphate + H+ | cytosol | 2.7.1.6 | GALK1 or GALK2 | -
MAR04131 | glucose-1-phosphate + UDP-galactose <-> alpha-D-galactose-1-phosphate + UDP-glucose | cytosol | 2.7.7.12 | GALT | -
MAR08767 | alpha-D-galactose-1-phosphate + H+ + UTP -> PPi + UDP-galactose | cytosol | 2.7.7.12 | GALT | -
MAR04128 | UDP-galactose <-> UDP-glucose | cytosol | 5.1.3.2 | GALE | 191453, 845161
MAR04132 | galactose-1-phosphate + UDP-glucose -> glucose-1-phosphate + UDP-galactose | cytosol | 2.7.7.12 | GALT | 10993714
MAR03944 | glucose-1-phosphate + H+ + UTP -> PPi + UDP-glucose | cytosol | 2.7.7.9 | UGP2 | 223665, 4433565, 4436332, 6318818, 6320876, 8612650
MAR04303 | H2O + sucrose -> fructose + glucose | extracellular | 3.2.1.10, 3.2.1.20, 3.2.1.48 | SI or GAA or GANC or MGAM | 12055199
MAR04832 | 3-keto-beta-D-galactose + glucose -> 3-ketolactose + H2O | extracellular | 3.2.1.23 | LCT and GLB1L and GLB1 and TMPPE | 3109378 Closed in the default model.
MAR04831 | lactose + NAD+ <-> 3-ketolactose + H+ + NADH | extracellular | 1.1.99.13 | - | -
MAR04414 | ATP + galactose -> ADP + galactose-1-phosphate + H+ | cytosol | 2.7.1.6 | GALK1 or GALK2 or FAM227B | 8908517
MAR04415 | H2O + lactose -> galactose + glucose | extracellular | 3.2.1.23, 3.2.1.108 | LCT and GLB1L and GLB1 and TMPPE | 6786877 Closed in the default model.
MAR04416 | galactosylglycerol + H2O -> galactose + glycerol | extracellular | 3.2.1.22, 3.2.1.23 | GLA or GLB1 or RPL36A | 3569296
MAR07674 | glucose + UDP-galactose -> H+ + lactose + UDP | Golgi apparatus | 2.4.1.22 | B4GALT1 or B4GALT2 or LALBA | - Closed in the default model.
MAR08761 | ATP + D-tagatose -> ADP + D-tagatose-6-phosphate + H+ | cytosol | 2.7.1.3 | KHK | -
MAR04774 | CDP + H+ + tagatose-1,6-bisphosphate <-> CTP + D-tagatose-6-phosphate | cytosol | 2.7.1.11 | PFKP or PFKL or PFKM | 131802, 1810251, 193556, 2987258, 6091737
MAR04775 | D-tagatose-6-phosphate + ITP <-> H+ + IDP + tagatose-1,6-bisphosphate | cytosol | 2.7.1.11 | PFKP or PFKL or PFKM | 131802, 1810251
MAR08762 | D-tagatose-6-phosphate <-> DHAP + glyceraldehyde | cytosol | 4.1.2.13 | ALDOC or ALDOB or ALDOA or LOC112694756 | -
D-Tagatose 1-Phosphate D-Glyceraldehyde-3-Phosphate-Lyase | D-Tagatose 1-Phosphate <-> DHAP + glyceraldehyde | cytosol | 4.1.2.13 | ALDOB | 2996495, 6284103, 6298387
MAR08764 | H2O + lactose -> galactose + glucose | lysosome | 3.2.1.108 | LCT | - Closed in the default model.
MAR08766 | galactose + H+ + NADPH <-> galactitol + NADP+ | cytosol | 1.1.1.21 | AKR1B1 or AKR1B10 | -
Ketohexokinase (D-Tagatose) | ATP + D-tagatose -> ADP + H+ + D-Tagatose 1-Phosphate | cytosol | 2.7.1.3 | KHK | 2996495, 6284103, 6298387

Genes: UGP2, GALE, GALK1, GALK2, GALT, SI, GAA, GANC, MGAM, FAM227B, LCT, GLB1L, GLB1, TMPPE, GLA, RPL36A, PFKP, PFKL, PFKM, B4GALT1, B4GALT2, LALBA, KHK, ALDOC, ALDOB, ALDOA, LOC112694756, AKR1B1, AKR1B10